A KEGG organism pathway
Organism: Delftia sp. HK171 (Prokaryotes > Bacteria > Betaproteobacteria > Delftia)
Derived from the reference map by orthology, which does not show that the pathway is active here.

[Genes]
BO996_06000: molecular chaperone HtpG [K04079]
BO996_11120: molecular chaperone [K13993]

Name of this pathway: Protein processing in endoplasmic reticulum - Delftia sp. HK171
KEGG pathway dhk04141
Class: Genetic Information Processing > Folding, sorting and degradation
